One subsystem of model_Tgondii_sampler (BioSystemsUM/merlinv4_paper), a genome-scale metabolic model of Toxoplasma gondii ME49: 127 reactions and 2 genes.

1. Aldoifosfamide <=> Isophosphoramide mustard + Acrolein
   Aldoifosfamide <=> Acrolein + Isophosphoramide mustard  (inside)

2. Aldophosphamide <=> Phosphoramide mustard + Acrolein
   Aldophosphamide <=> Acrolein + Phosphoramide mustard  (inside)

3. 2-Aminobut-2-enoate + H2O <=> 2-Oxobutanoate + Ammonia
   H2O + 2-Aminobut-2-enoate <=> 2-Oxobutanoate + Ammonia  (inside)

4. 2-Iminobutanoate + H2O <=> 2-Oxobutanoate + Ammonia, EC 3.5.99.10, 4.3.1.19
   H2O + 2-Iminobutanoate <=> 2-Oxobutanoate + Ammonia  (inside)

5. 7-(Dihydroxymethyl)bacteriochlorophyllide c <=> Bacteriochlorophyllide e + H2O, EC 1.17.98.2
   7-(Dihydroxymethyl)bacteriochlorophyllide c <=> H2O + Bacteriochlorophyllide e  (inside)

6. (9Z,15Z)-(13S)-12,13-Epoxyoctadeca-9,11,15-trienoic acid + H2O <=> 9-Hydroxy-12-oxo-10(E),15(Z)-octadecadienoic acid
   H2O + (9Z,15Z)-(13S)-12,13-Epoxyoctadeca-9,11,15-trienoic acid <=> 9-Hydroxy-12-oxo-10(E),15(Z)-octadecadienoic acid  (inside)

7. 6alpha-Hydroxygermacra-1(10),4,11(13)-trien-12-oate <=> Costunolide + H2O, EC 1.14.14.150
   6alpha-Hydroxygermacra-1(10),4,11(13)-trien-12-oate <=> H2O + Costunolide  (inside)

8. 5-Oxo-1,2-campholide <=> [(1R)-2,2,3-Trimethyl-5-oxocyclopent-3-enyl]acetate
   5-Oxo-1,2-campholide <=> [(1R)-2,2,3-Trimethyl-5-oxocyclopent-3-enyl]acetate  (inside)

9. Abieta-7,13-dien-18,18-diol <=> Abietal + H2O, EC 1.14.14.145
   Abieta-7,13-dien-18,18-diol <=> H2O + Abietal  (inside)

10. Tetrangomycin <=> Tetrangulol + H2O
   Tetrangomycin <=> H2O + Tetrangulol  (inside)

11. 6alpha,8beta-Dihydroxygermacra-1(10),4,11(13)-trien-12-oate <=> Eupatolide + H2O, EC 1.14.14.169
   6alpha,8beta-Dihydroxygermacra-1(10),4,11(13)-trien-12-oate <=> H2O + Eupatolide  (inside)

12. 2,4,5-Trichloro-2,5-cyclohexadiene-1-ol <=> 2,5-Dichlorophenol + Hydrochloric acid
   2,4,5-Trichloro-2,5-cyclohexadiene-1-ol <=> 2,5-Dichlorophenol + Hydrochloric acid  (inside)

13. 2,4-Dichloro-2,5-dihydro-5-oxofuran-2-acetate <=> cis-2-Chloro-4-carboxymethylenebut-2-en-1,4-olide + Hydrochloric acid
   2,4-Dichloro-2,5-dihydro-5-oxofuran-2-acetate <=> cis-2-Chloro-4-carboxymethylenebut-2-en-1,4-olide + Hydrochloric acid  (inside)

14. 2-Chloro-2,5-dihydro-5-oxofuran-2-acetate <=> cis-4-Carboxymethylenebut-2-en-4-olide + Hydrochloric acid
   2-Chloro-2,5-dihydro-5-oxofuran-2-acetate <=> cis-4-Carboxymethylenebut-2-en-4-olide + Hydrochloric acid  (inside)

15. 1,2,4-Trichlorobenzene + Hydrochloric acid <=> 1,3,4,6-Tetrachloro-1,4-cyclohexadiene
   Hydrochloric acid + 1,2,4-Trichlorobenzene <=> 1,3,4,6-Tetrachloro-1,4-cyclohexadiene  (inside)

16. 5-(N-Methyl-4,5-dihydro-1H-pyrrol-2-yl)pyridin-2-ol + H2O <=> 6-Hydroxypseudooxynicotine, EC 1.5.3.5, 1.5.3.6
   H2O + 5-(N-Methyl-4,5-dihydro-1H-pyrrol-2-yl)pyridin-2-ol <=> 6-Hydroxypseudooxynicotine  (inside)

17. Ammonia + HCO3- <=> Carbamate + H2O, EC 2.7.2.2
   Ammonia + HCO3- <=> H2O + Carbamate  (inside)

18. Carbamate <=> Ammonia + CO2, EC 4.2.1.104, 3.5.1.110
   Carbamate <=> Ammonia + CO2  (inside)

19. Deacetylisoipecoside <=> Demethylisoalangiside
   Deacetylisoipecoside <=> Demethylisoalangiside  (inside)

20. 6-Hydroxyprotopine <=> Dihydrosanguinarine + 2 H2O
   6-Hydroxyprotopine <=> 2 H2O + Dihydrosanguinarine  (inside)

21. 8alpha-Hydroxygermacra-1(10),4,11(13)-trien-12-oate <=> 8-epi-Inunolide + H2O, EC 1.14.14.170
   8alpha-Hydroxygermacra-1(10),4,11(13)-trien-12-oate <=> 8-epi-Inunolide + H2O  (inside)

22. 4-Carboxy-2-hydroxy-6-methoxy-6-oxohexa-2,4-dienoate <=> 2-Pyrone-4,6-dicarboxylate + Methanol
   4-Carboxy-2-hydroxy-6-methoxy-6-oxohexa-2,4-dienoate <=> 2-Pyrone-4,6-dicarboxylate + Methanol  (inside)

23. 2,4-Dihydroxycinnamoyl-CoA <=> Umbelliferone + CoA
   2,4-Dihydroxycinnamoyl-CoA <=> Umbelliferone + CoA  (inside)

24. Dehydroalanine <=> 2-Iminopropanoate, EC 4.3.1.17
   Dehydroalanine <=> 2-Iminopropanoate  (inside)

25. 2-Iminopropanoate + H2O <=> Pyruvate + Ammonia, EC 3.5.99.10, 4.3.1.17
   H2O + 2-Iminopropanoate <=> Ammonia + Pyruvate  (inside)

26. Dehydroalanine + H2O <=> Pyruvate + Ammonia
   H2O + Dehydroalanine <=> Ammonia + Pyruvate  (inside)

27. (S)-2,3,4,5-Tetrahydropyridine-2-carboxylate + H2O <=> L-2-Aminoadipate 6-semialdehyde, EC 1.2.1.31, 1.4.1.18
   H2O + (S)-2,3,4,5-Tetrahydropyridine-2-carboxylate <=> L-2-Aminoadipate 6-semialdehyde  (inside)

28. (2R,3R)-3-Methylglutamyl-5-semialdehyde-N6-lysine <=> L-Pyrrolysine + H2O
   (2R,3R)-3-Methylglutamyl-5-semialdehyde-N6-lysine <=> H2O + L-Pyrrolysine  (inside)

29. (1R,2S)-Naphthalene 1,2-oxide <=> 1-Naphthol
   (1R,2S)-Naphthalene 1,2-oxide <=> 1-Naphthol  (inside)

30. (1S,2R)-Naphthalene 1,2-oxide <=> 1-Naphthol
   (1S,2R)-Naphthalene 1,2-oxide <=> 1-Naphthol  (inside)

31. 5-Hydroxyisourate + H+ + H2O <=> (R)(-)-Allantoin + CO2
   H2O + H+ + 5-Hydroxyisourate <=> (R)(-)-Allantoin + CO2  (inside)

32. (E)-Phenylacetaldoxime <=> (Z)-Phenylacetaldehyde oxime, EC 1.14.14.44
   (E)-Phenylacetaldoxime <=> (Z)-Phenylacetaldehyde oxime  (inside)

33. Dopamine quinone <=> 2-Descarboxy-cyclo-dopa
   Dopamine quinone <=> 2-Descarboxy-cyclo-dopa  (inside)

34. 2-Descarboxy-cyclo-dopa + Betalamic acid <=> 2-Descarboxy-betanidin + H2O
   Betalamic acid + 2-Descarboxy-cyclo-dopa <=> H2O + 2-Descarboxy-betanidin  (inside)

35. C-13(2)-Carboxypyropheophorbide a <=> Pyropheophorbide a + CO2, EC 3.1.1.82
   C-13(2)-Carboxypyropheophorbide a <=> Pyropheophorbide a + CO2  (inside)

36. (1R,6R)-1,4,5,5a,6,9-Hexahydrophenazine-1,6-dicarboxylate + Oxygen <=> (1R,10aS)-1,4,10,10a-Tetrahydrophenazine-1-carboxylate + Hydrogen peroxide + CO2
   Oxygen + (1R,6R)-1,4,5,5a,6,9-Hexahydrophenazine-1,6-dicarboxylate <=> (1R,10aS)-1,4,10,10a-Tetrahydrophenazine-1-carboxylate + Hydrogen peroxide + CO2  (inside)

37. (1R,10aS)-1,4,10,10a-Tetrahydrophenazine-1-carboxylate <=> (1R)-1,4,5,10-Tetrahydrophenazine-1-carboxylate
   (1R,10aS)-1,4,10,10a-Tetrahydrophenazine-1-carboxylate <=> (1R)-1,4,5,10-Tetrahydrophenazine-1-carboxylate  (inside)

38. (1R)-1,4,5,10-Tetrahydrophenazine-1-carboxylate + Oxygen <=> 5,10-Dihydrophenazine + Hydrogen peroxide + CO2
   Oxygen + (1R)-1,4,5,10-Tetrahydrophenazine-1-carboxylate <=> 5,10-Dihydrophenazine + Hydrogen peroxide + CO2  (inside)

39. 5,10-Dihydrophenazine + Oxygen <=> Phenazine + Hydrogen peroxide
   Oxygen + 5,10-Dihydrophenazine <=> Phenazine + Hydrogen peroxide  (inside)

40. 2-Aminomalonate semialdehyde <=> Aminoacetaldehyde + CO2, EC 1.1.1.276, 1.1.1.387
   2-Aminomalonate semialdehyde <=> Aminoacetaldehyde + CO2  (inside)

41. (E)-2-Methylpropanal oxime <=> (Z)-2-Methylpropanal oxime, EC 1.14.14.41
   (E)-2-Methylpropanal oxime <=> (Z)-2-Methylpropanal oxime  (inside)

42. Deacetylipecoside <=> Demethylalangiside
   Deacetylipecoside <=> Demethylalangiside  (inside)

43. 5-Hydroxyisourate + H+ + H2O <=> (S)-Allantoin + CO2
   H2O + H+ + 5-Hydroxyisourate <=> (S)-Allantoin + CO2  (inside)

44. Strictosidine aglycone <=> Dialdehyde
   Strictosidine aglycone <=> Dialdehyde  (inside)

45. Dialdehyde + H+ <=> 4,21-Dehydrocorynantheine aldehyde + H2O
   H+ + Dialdehyde <=> H2O + 4,21-Dehydrocorynantheine aldehyde  (inside)

46. 4,21-Dehydrocorynantheine aldehyde <=> 4,21-Dehydrogeissoschizine
   4,21-Dehydrocorynantheine aldehyde <=> 4,21-Dehydrogeissoschizine  (inside)

47. 4,21-Dehydrogeissoschizine <=> Cathenamine
   4,21-Dehydrogeissoschizine <=> Cathenamine  (inside)

48. 1,6,6-Trimethyl-2,7-dioxabicyclo[3.2.2]nonan-3-one <=> 4,5-Dihydro-5,5-dimethyl-4-(3-oxobutyl)furan-2(3H)-one
   1,6,6-Trimethyl-2,7-dioxabicyclo[3.2.2]nonan-3-one <=> 4,5-Dihydro-5,5-dimethyl-4-(3-oxobutyl)furan-2(3H)-one  (inside)

49. 1-(Methylnitrosoamino)-4-(3-pyridinyl)-1,4-butanediol <=> 5-(3-Pyridyl)-2-hydroxytetrahydrofuran + N-Nitrosomethanamine
   1-(Methylnitrosoamino)-4-(3-pyridinyl)-1,4-butanediol <=> N-Nitrosomethanamine + 5-(3-Pyridyl)-2-hydroxytetrahydrofuran  (inside)

50. 4-Hydroxy-4-(methylnitrosoamino)-1-(3-pyridinyl)-1-butanone <=> 4-Oxo-1-(3-pyridyl)-1-butanone + N-Nitrosomethanamine
   4-Hydroxy-4-(methylnitrosoamino)-1-(3-pyridinyl)-1-butanone <=> N-Nitrosomethanamine + 4-Oxo-1-(3-pyridyl)-1-butanone  (inside)

51. 2-Amino-3-oxo-4-phosphonooxybutyrate <=> 3-Amino-2-oxopropyl phosphate + CO2, EC 1.1.1.262
   2-Amino-3-oxo-4-phosphonooxybutyrate <=> 3-Amino-2-oxopropyl phosphate + CO2  (inside)

52. (4R)-7-Hydroxy-4-isopropenyl-7-methyl-2-oxo-oxepanone <=> (3R)-3-Isopropenyl-6-oxoheptanoate, EC 1.14.13.105
   (4R)-7-Hydroxy-4-isopropenyl-7-methyl-2-oxo-oxepanone <=> (3R)-3-Isopropenyl-6-oxoheptanoate  (inside)

53. (Z)-3-Ureidoacrylate peracid + NADH + H+ <=> Ureidoacrylate + NAD+ + H2O
   H+ + NADH + (Z)-3-Ureidoacrylate peracid <=> H2O + NAD+ + Ureidoacrylate  (inside)

54. Chanoclavine-I aldehyde + H+ <=> 6,8-Dimethyl-6,7,8,9-tetradehydroergoline + H2O
   H+ + Chanoclavine-I aldehyde <=> H2O + 6,8-Dimethyl-6,7,8,9-tetradehydroergoline  (inside)

55. Aurachin B + H2O <=> 3,4-Dihydroxy-2-methy-4-[(2E,6E)-farnesyl]-3,4-dihydroquinoline 1-oxide, EC 1.1.1.394
   H2O + Aurachin B <=> 3,4-Dihydroxy-2-methy-4-[(2E,6E)-farnesyl]-3,4-dihydroquinoline 1-oxide  (inside)

56. L-Hydroxyarginine <=> Guanidine + (S)-1-Pyrroline-5-carboxylate + H2O, EC 1.14.20.7
   L-Hydroxyarginine <=> H2O + Guanidine + (S)-1-Pyrroline-5-carboxylate  (inside)

57. 7-O-Acetylsalutaridinol <=> Thebaine + Acetate, EC 4.2.99.24
   7-O-Acetylsalutaridinol <=> Acetate + Thebaine  (inside)

58. 2-Aminobut-2-enoate <=> 2-Iminobutanoate, EC 4.3.1.19
   2-Aminobut-2-enoate <=> 2-Iminobutanoate  (inside)

59. Aminoacetone + CO2 <=> L-2-Amino-3-oxobutanoic acid, EC 1.1.1.381
   Aminoacetone + CO2 <=> L-2-Amino-3-oxobutanoic acid  (inside)

60. (4S)-7-Hydroxy-4-isopropenyl-7-methyl-2-oxo-oxepanone <=> (3S)-3-Isopropenyl-6-oxoheptanoate, EC 1.14.13.105
   (4S)-7-Hydroxy-4-isopropenyl-7-methyl-2-oxo-oxepanone <=> (3S)-3-Isopropenyl-6-oxoheptanoate  (inside)

61. (5aS)-5,5a-Dihydrophenazine-1,6-dicarboxylate <=> 5,10-Dihydrophenazine-1,6-dicarboxylate
   (5aS)-5,5a-Dihydrophenazine-1,6-dicarboxylate <=> 5,10-Dihydrophenazine-1,6-dicarboxylate  (inside)

62. 5,10-Dihydrophenazine-1,6-dicarboxylate + Oxygen <=> Phenazine-1,6-dicarboxylic acid + Hydrogen peroxide
   Oxygen + 5,10-Dihydrophenazine-1,6-dicarboxylate <=> Phenazine-1,6-dicarboxylic acid + Hydrogen peroxide  (inside)

63. 5-Formyl-2-furoate + H2O <=> 5-(Dihydroxymethyl)furan-2-carboxylate, EC 1.1.3.47
   H2O + 5-Formyl-2-furoate <=> 5-(Dihydroxymethyl)furan-2-carboxylate  (inside)

64. 2,5-Diaminopyrimidine nucleoside triphosphate <=> 2,5-Diamino-6-(5'-triphosphoryl-3',4'-trihydroxy-2'-oxopentyl)-amino-4-oxopyrimidine, EC 3.5.4.16
   2,5-Diaminopyrimidine nucleoside triphosphate <=> 2,5-Diamino-6-(5'-triphosphoryl-3',4'-trihydroxy-2'-oxopentyl)-amino-4-oxopyrimidine  (inside)
   Genes: TGME49_253780

65. 7,8-Dihydroneopterin 3'-triphosphate + H2O <=> 2,5-Diamino-6-(5'-triphosphoryl-3',4'-trihydroxy-2'-oxopentyl)-amino-4-oxopyrimidine, EC 3.5.4.16
   H2O + 7,8-Dihydroneopterin 3'-triphosphate <=> 2,5-Diamino-6-(5'-triphosphoryl-3',4'-trihydroxy-2'-oxopentyl)-amino-4-oxopyrimidine  (inside)
   Genes: TGME49_253780

66. S-Sulfinatoglutathione + H2O <=> Glutathione + Sulfite, EC 1.13.11.18
   H2O + S-Sulfinatoglutathione <=> Sulfite + Glutathione  (inside)

67. Selenodiglutathione + Glutathione <=> Glutathioselenol + Glutathione disulfide
   Selenodiglutathione + Glutathione <=> Glutathione disulfide + Glutathioselenol  (inside)

68. Selenite + 4 Glutathione + 2 H+ <=> Selenodiglutathione + Glutathione disulfide + 3 H2O
   2 H+ + Selenite + 4 Glutathione <=> Glutathione disulfide + 3 H2O + Selenodiglutathione  (inside)

69. Indole-3-acetaldoxime N-oxide + Glutathione <=> S-[(E)-N-Hydroxy(indol-3-yl)acetimidoyl]-L-glutathione + H2O, EC 1.14.14.45
   Indole-3-acetaldoxime N-oxide + Glutathione <=> H2O + S-[(E)-N-Hydroxy(indol-3-yl)acetimidoyl]-L-glutathione  (inside)

70. Glutathione + Formaldehyde <=> S-(Hydroxymethyl)glutathione, EC 4.4.1.22
   Formaldehyde + Glutathione <=> S-(Hydroxymethyl)glutathione  (inside)

71. 1-aci-Nitro-2-phenylethane + Glutathione <=> S-[(Z)-N-Hydroxy(phenyl)acetimidoyl]-L-glutathione + H2O, EC 1.14.14.45
   1-aci-Nitro-2-phenylethane + Glutathione <=> H2O + S-[(Z)-N-Hydroxy(phenyl)acetimidoyl]-L-glutathione  (inside)

72. Furan-2,5-dicarbaldehyde + H2O <=> 5-(Dihydroxymethyl)furan-2-carbaldehyde, EC 1.1.3.47
   H2O + Furan-2,5-dicarbaldehyde <=> 5-(Dihydroxymethyl)furan-2-carbaldehyde  (inside)

73. 4-Aminobutyraldehyde <=> 1-Pyrroline + H2O, EC 2.6.1.82
   4-Aminobutyraldehyde <=> H2O + 1-Pyrroline  (inside)

74. (10aS)-10,10a-Dihydrophenazine-1-carboxylate <=> 5,10-Dihydrophenazine-1-carboxylate
   (10aS)-10,10a-Dihydrophenazine-1-carboxylate <=> 5,10-Dihydrophenazine-1-carboxylate  (inside)

75. 5,10-Dihydrophenazine-1-carboxylate + Oxygen <=> Phenazine-1-carboxylate + Hydrogen peroxide
   Oxygen + 5,10-Dihydrophenazine-1-carboxylate <=> Phenazine-1-carboxylate + Hydrogen peroxide  (inside)

76. 2 Monodehydroascorbate <=> Dehydroascorbate + Ascorbate, EC 1.11.1.11
   2 Monodehydroascorbate <=> Ascorbate + Dehydroascorbate  (inside)

77. Ascorbate <=> L-xylo-Hexulonolactone, EC 1.1.3.8
   Ascorbate <=> L-xylo-Hexulonolactone  (inside)
   Genes: TGME49_205740

78. Ascorbate + 2 Ferricytochrome c <=> Dehydroascorbate + 2 Ferrocytochrome c + 2 H+, EC 1.3.2.3
   2 Ferricytochrome c + Ascorbate <=> 2 H+ + 2 Ferrocytochrome c + Dehydroascorbate  (inside)

79. Nitroxyl + 2 Ferrocytochrome c + Oxygen + H+ <=> Nitrite + 2 Ferricytochrome c + H2O, EC 1.7.3.6
   Oxygen + H+ + 2 Ferrocytochrome c + Nitroxyl <=> H2O + 2 Ferricytochrome c + Nitrite  (inside)

80. Trypanothione + Dehydroascorbate <=> Trypanothione disulfide + Ascorbate
   Trypanothione + Dehydroascorbate <=> Trypanothione disulfide + Ascorbate  (inside)

81. Trypanothione + Tryparedoxin disulfide <=> Trypanothione disulfide + Tryparedoxin
   Trypanothione + Tryparedoxin disulfide <=> Trypanothione disulfide + Tryparedoxin  (inside)

82. L-Dopachrome + 3,4-Dihydroxy-L-phenylalanine <=> 2-Carboxy-2,3-dihydro-5,6-dihydroxyindole + Dopaquinone
   L-Dopachrome + 3,4-Dihydroxy-L-phenylalanine <=> 2-Carboxy-2,3-dihydro-5,6-dihydroxyindole + Dopaquinone  (inside)

83. Dopaquinone <=> 2-Carboxy-2,3-dihydro-5,6-dihydroxyindole
   Dopaquinone <=> 2-Carboxy-2,3-dihydro-5,6-dihydroxyindole  (inside)

84. 2-Carboxy-2,3-dihydro-5,6-dihydroxyindole + Betalamic acid <=> Betanidin + H2O
   2-Carboxy-2,3-dihydro-5,6-dihydroxyindole + Betalamic acid <=> H2O + Betanidin  (inside)

85. Dopaxanthin quinone <=> Betanidin
   Dopaxanthin quinone <=> Betanidin  (inside)

86. Liquiritigenin + [Reduced NADPH---hemoprotein reductase] + Oxygen <=> Licodione + [Oxidized NADPH---hemoprotein reductase] + H2O, EC 1.14.14.162
   Oxygen + Liquiritigenin + [Reduced NADPH---hemoprotein reductase] <=> H2O + [Oxidized NADPH---hemoprotein reductase] + Licodione  (inside)

87. N-Methylmyosmine + H2O <=> Pseudooxynicotine
   H2O + N-Methylmyosmine <=> Pseudooxynicotine  (inside)

88. 6-Hydroxyhexan-6-olide <=> Adipate semialdehyde
   6-Hydroxyhexan-6-olide <=> Adipate semialdehyde  (inside)

89. Iminoarginine + H2O <=> 5-Guanidino-2-oxopentanoate + Ammonia, EC 1.4.99.6
   H2O + Iminoarginine <=> Ammonia + 5-Guanidino-2-oxopentanoate  (inside)

90. 4-[(Hydroxymethyl)nitrosoamino]-1-(3-pyridinyl)-1-butanone <=> 4-(Nitrosoamino)-1-(3-pyridinyl)-1-butanone + Formaldehyde
   4-[(Hydroxymethyl)nitrosoamino]-1-(3-pyridinyl)-1-butanone <=> Formaldehyde + 4-(Nitrosoamino)-1-(3-pyridinyl)-1-butanone  (inside)

91. alpha-[3-[(Hydroxymethyl)nitrosoamino]propyl]-3-pyridinemethanol <=> alpha-[3-(Nitrosoamino)propyl]-3-pyridinemethanol + Formaldehyde
   alpha-[3-[(Hydroxymethyl)nitrosoamino]propyl]-3-pyridinemethanol <=> alpha-[3-(Nitrosoamino)propyl]-3-pyridinemethanol + Formaldehyde  (inside)

92. Formaldehyde + Mycothiol <=> S-(Hydroxymethyl)mycothiol
   Formaldehyde + Mycothiol <=> S-(Hydroxymethyl)mycothiol  (inside)

93. Hydroxymethylbilane <=> Uroporphyrinogen I + H2O
   Hydroxymethylbilane <=> H2O + Uroporphyrinogen I  (inside)

94. (13S,14R)-1,8-Dihydroxy-13-O-acetyl-N-methylcanadine <=> 4'-O-Desmethyl-3-O-acetylpapaveroxine + H+
   (13S,14R)-1,8-Dihydroxy-13-O-acetyl-N-methylcanadine <=> H+ + 4'-O-Desmethyl-3-O-acetylpapaveroxine  (inside)

95. Dihydrochanoclavine-I aldehyde + H+ <=> 6,8-Dimethyl-6,7-didehydroergoline + H2O
   H+ + Dihydrochanoclavine-I aldehyde <=> H2O + 6,8-Dimethyl-6,7-didehydroergoline  (inside)

96. L-Dopachrome <=> 5,6-Dihydroxyindole + CO2
   L-Dopachrome <=> 5,6-Dihydroxyindole + CO2  (inside)

97. Fumiquinazoline C <=> Fumiquinazoline D
   Fumiquinazoline C <=> Fumiquinazoline D  (inside)

98. Bathorhodopsin <=> Lumirhodopsin
   Bathorhodopsin <=> Lumirhodopsin  (inside)

99. Lumirhodopsin <=> Metarhodopsin
   Lumirhodopsin <=> Metarhodopsin  (inside)

100. 6-Hydroxyferuloyl-CoA <=> Scopoletin + CoA
   6-Hydroxyferuloyl-CoA <=> Scopoletin + CoA  (inside)

101. 2,6-Dihydroxypseudooxynicotine <=> 2,6-Dihydroxy-N-methylmyosmine + H2O
   2,6-Dihydroxypseudooxynicotine <=> H2O + 2,6-Dihydroxy-N-methylmyosmine  (inside)

102. Trichloroethanol <=> Chloral
   Trichloroethanol <=> Chloral  (inside)

103. dTDP-2,6-dideoxy-D-glycero-hex-2-enos-4-ulose <=> dTDP-3,4-dioxo-2,6-dideoxy-D-glucose, EC 4.2.1.159
   dTDP-2,6-dideoxy-D-glycero-hex-2-enos-4-ulose <=> dTDP-3,4-dioxo-2,6-dideoxy-D-glucose  (inside)

104. [Sulfur-carrier protein]-Gly-NH-CH2-C(O)-S-L-cysteine <=> [Sulfur-carrier protein]-Gly-Gly-L-Cys, EC 3.13.1.6
   [Sulfur-carrier protein]-Gly-NH-CH2-C(O)-S-L-cysteine <=> [Sulfur-carrier protein]-Gly-Gly-L-Cys  (inside)

105. 4-Methyl-2-oxopentanoate + CO2 <=> (2S)-2-Isopropyl-3-oxosuccinate, EC 1.1.1.85
   4-Methyl-2-oxopentanoate + CO2 <=> (2S)-2-Isopropyl-3-oxosuccinate  (inside)

106. 9alpha-Hydroxyandrosta-1,4-diene-3,17-dione <=> 3-Hydroxy-9,10-secoandrosta-1,3,5(10)-triene-9,17-dione
   9alpha-Hydroxyandrosta-1,4-diene-3,17-dione <=> 3-Hydroxy-9,10-secoandrosta-1,3,5(10)-triene-9,17-dione  (inside)

107. 3alpha-Hydroxy-3,5-dihydromonacolin L acid <=> Monacolin L acid + H2O, EC 1.14.14.124
   3alpha-Hydroxy-3,5-dihydromonacolin L acid <=> H2O + Monacolin L acid  (inside)

108. 2 2,3,6-Trihydroxypyridine + 2 Oxygen <=> Blue pigment + 2 Hydrogen peroxide
   2 Oxygen + 2 2,3,6-Trihydroxypyridine <=> Blue pigment + 2 Hydrogen peroxide  (inside)

109. FMN-N5-oxide + NADH <=> FMN + H2O + NAD+ + H+, EC 1.14.14.22, 1.14.99.46
   FMN-N5-oxide + NADH <=> H2O + H+ + NAD+ + FMN  (inside)

110. (1R,2S)-Naphthalene 1,2-oxide <=> 2-Naphthol
   (1R,2S)-Naphthalene 1,2-oxide <=> 2-Naphthol  (inside)

111. (1S,2R)-Naphthalene 1,2-oxide <=> 2-Naphthol
   (1S,2R)-Naphthalene 1,2-oxide <=> 2-Naphthol  (inside)

112. Papaveroxine <=> Narcotine hemiacetal
   Papaveroxine <=> Narcotine hemiacetal  (inside)

113. Epoxypheophorbide a + H2O <=> Red chlorophyll catabolite, EC 1.14.15.17
   Epoxypheophorbide a + H2O <=> Red chlorophyll catabolite  (inside)

114. 4'-O-Desmethylpapaveroxine <=> Narcotoline hemiacetal
   4'-O-Desmethylpapaveroxine <=> Narcotoline hemiacetal  (inside)

115. 2-Succinylbenzoyl-CoA <=> Spirodilactone + CoA
   2-Succinylbenzoyl-CoA <=> Spirodilactone + CoA  (inside)

116. 16-Epivellosimine <=> Vellosimine
   16-Epivellosimine <=> Vellosimine  (inside)

117. 1-Carboxybiuret <=> Biuret + CO2
   1-Carboxybiuret <=> CO2 + Biuret  (inside)

118. 4,5-seco-Dopa <=> Betalamic acid + H2O
   4,5-seco-Dopa <=> H2O + Betalamic acid  (inside)

119. 3-Methoxytyramine + Betalamic acid <=> 3-Methoxytyramine-betaxanthin + H2O
   3-Methoxytyramine + Betalamic acid <=> H2O + 3-Methoxytyramine-betaxanthin  (inside)

120. cyclo-Dopa-glucuronylglucoside + Betalamic acid <=> Amaranthin + H2O
   cyclo-Dopa-glucuronylglucoside + Betalamic acid <=> H2O + Amaranthin  (inside)

121. 3,4-Dihydroxy-L-phenylalanine + Betalamic acid <=> Dopaxanthin + H2O
   Betalamic acid + 3,4-Dihydroxy-L-phenylalanine <=> H2O + Dopaxanthin  (inside)

122. Dopamine + Betalamic acid <=> Miraxanthin-V + H2O
   Dopamine + Betalamic acid <=> H2O + Miraxanthin-V  (inside)

123. cyclo-Dopa 5-O-glucoside + Betalamic acid <=> Betanin + H2O
   cyclo-Dopa 5-O-glucoside + Betalamic acid <=> H2O + Betanin  (inside)

124. L-Tyrosine + Betalamic acid <=> Portulacaxanthin II + H2O
   L-Tyrosine + Betalamic acid <=> H2O + Portulacaxanthin II  (inside)

125. (E)-2-Methylbutanal oxime <=> (Z)-2-Methylbutanal oxime, EC 1.14.14.41
   (E)-2-Methylbutanal oxime <=> (Z)-2-Methylbutanal oxime  (inside)

126. 4 4-Hydroxylamino-2,6-dinitrotoluene + Oxygen <=> 2 2,2',6,6'-Tetranitro-4,4'-azoxytoluene + 4 H2O
   Oxygen + 4 4-Hydroxylamino-2,6-dinitrotoluene <=> 4 H2O + 2 2,2',6,6'-Tetranitro-4,4'-azoxytoluene  (inside)

127. Iminoglycine + H2O <=> Glyoxylate + Ammonia, EC 1.4.3.19
   H2O + Iminoglycine <=> Glyoxylate + Ammonia  (inside)

Subsystem: Spontaneous